AGORA 1.03 Enterococcus asini ATCC 700915: Glycolysis/gluconeogenesis
Organism: Enterococcus asini ATCC 700915
31 reactions and 44 genes.

- H2O + Salicin 6-phosphate → 2-(Hydroxymethyl)phenol + D-Glucose 6-phosphate in the cytosol. 6-phospho-beta-glucosidase (EC 3.2.1.86), encoded by g.30358.CDS.1023 or g.30358.CDS.1038 or g.30358.CDS.1209 or g.30358.CDS.529 or g.30358.CDS.2326 or g.30358.CDS.1772 or g.30358.CDS.1066.
- D-Glucose 6-phosphate ⇌ beta-D-glucose 6-phosphate in the cytosol. alpha-D-Glucose 6-phosphate ketol-isomerase (EC 5.1.3.15, 5.3.1.9), encoded by g.30358.CDS.848.
- beta-D-glucose 6-phosphate ⇌ D-Fructose 6-phosphate in the cytosol. beta-D-Glucose 6-phosphate ketol-isomerase (EC 5.3.1.9), encoded by g.30358.CDS.848.
- ATP + D-Fructose 6-phosphate → ADP + D-Fructose 1,6-bisphosphate + H+ in the cytosol. Phosphofructokinase (EC 2.7.1.11), encoded by 1158606.3.peg.561.
- D-Fructose 1,6-bisphosphate ⇌ Dihydroxyacetone phosphate + Glyceraldehyde 3-phosphate in the cytosol. Fructose-Bisphosphate Aldolase (EC 4.1.2.13), encoded by 1158606.3.peg.156 or 1158606.3.peg.502.
- Dihydroxyacetone phosphate ⇌ Glyceraldehyde 3-phosphate in the cytosol. Triose-Phosphate Isomerase (EC 5.3.1.1), encoded by 1158606.3.peg.487.
- Glyceraldehyde 3-phosphate + NAD+ + phosphate ⇌ 3-Phospho-D-glyceroyl phosphate + H+ + NADH in the cytosol. Glyceraldehyde-3-Phosphate Dehydrogenase (EC 1.2.1.12, 1.2.1.59), encoded by 1158606.3.peg.2307 or 1158606.3.peg.485.
- 3-Phospho-D-glycerate + ATP ⇌ 3-Phospho-D-glyceroyl phosphate + ADP in the cytosol. Phosphoglycerate Kinase (EC 2.7.2.3), encoded by 1158606.3.peg.486.
- D-Fructose 1,6-bisphosphate + H2O → D-Fructose 6-phosphate + phosphate in the cytosol. Fructose-Bisphosphatase (EC 3.1.3.11), encoded by 1158606.3.peg.394.
- D-Glucose 6-phosphate ⇌ D-Fructose 6-phosphate in the cytosol. Glucose-6-Phosphate Isomerase (EC 5.3.1.9), encoded by 1158606.3.peg.530.
- beta D-Glucose 1-phosphate ⇌ beta-D-glucose 6-phosphate in the cytosol. phosphoglucomutase, encoded by g.30358.CDS.286 or g.30358.CDS.286.
- D-Glucose 1-phosphate ⇌ D-Glucose 6-phosphate in the cytosol. Phosphoglucomutase (EC 5.4.2.2, 5.4.2.5, 5.4.2.8), encoded by (g.30358.CDS.1957 or g.30358.CDS.2281) or g.30358.CDS.286.
- H2O + Salicin 6-phosphate → 2-(Hydroxymethyl)phenol + beta-D-glucose 6-phosphate in the cytosol. Salicin 6 phosphate glucohydrolase, encoded by (g.30358.CDS.1772 or g.30358.CDS.529 or g.30358.CDS.2326 or g.30358.CDS.1066 or g.30358.CDS.1038 or g.30358.CDS.1209 or g.30358.CDS.1023) or (g.30358.CDS.1023 or g.30358.CDS.1209 or g.30358.CDS.1038 or g.30358.CDS.1066 or g.30358.CDS.529 or g.30358.CDS.2326 or g.30358.CDS.1772).
- Arbutin 6-phosphate + H2O → D-Glucose 6-phosphate + Hydroquinone in the cytosol. Arbutin 6-phosphate glucohydrolase (EC 3.2.1.86), encoded by g.30358.CDS.2326 or g.30358.CDS.529 or g.30358.CDS.1772 or g.30358.CDS.1066 or g.30358.CDS.1038 or g.30358.CDS.1209 or g.30358.CDS.1023.
- Arbutin 6-phosphate + H2O → beta-D-glucose 6-phosphate + Hydroquinone in the cytosol. Arbutin 6-phosphate glucohydrolase, encoded by (g.30358.CDS.1209 or g.30358.CDS.1038 or g.30358.CDS.1023 or g.30358.CDS.1066 or g.30358.CDS.529 or g.30358.CDS.1772 or g.30358.CDS.2326) or (g.30358.CDS.1209 or g.30358.CDS.1038 or g.30358.CDS.1023 or g.30358.CDS.1066 or g.30358.CDS.529 or g.30358.CDS.2326 or g.30358.CDS.1772).
- ethanol + NAD+ ⇌ acetaldehyde + H+ + NADH in the cytosol. alcohol dehydrogenase (ethanol) (EC 1.1.1.1, 1.1.1.71), encoded by (g.30358.CDS.1837 or g.30358.CDS.214 or g.30358.CDS.653) or (g.30358.CDS.1837 or g.30358.CDS.214 or g.30358.CDS.653).
- 6-Phospho-beta-D-glucosyl-(1,4)-D-glucose + H2O → D-Glucose 6-phosphate + D-glucose in the cytosol. 6-phospho-beta-glucosidase, encoded by (g.30358.CDS.1209 or g.30358.CDS.1038 or g.30358.CDS.1023 or g.30358.CDS.1066 or g.30358.CDS.2326 or g.30358.CDS.529 or g.30358.CDS.1772) or (g.30358.CDS.1209 or g.30358.CDS.1038 or g.30358.CDS.1023 or g.30358.CDS.1066 or g.30358.CDS.529 or g.30358.CDS.2326 or g.30358.CDS.1772).
- beta D-glucose ⇌ D-glucose in the cytosol. aldose 1-epimerase (glucose), reversible, encoded by g.30358.CDS.456.
- ATP + D-glucose → ADP + D-Glucose 6-phosphate + H+ in the cytosol. Hexokinase (D-Glucose:ATP) (EC 2.7.1.1, 2.7.1.2), encoded by 1158606.3.peg.634.
- D-Glycerate 2-phosphate ⇌ H2O + Phosphoenolpyruvate in the cytosol. Enolase (EC 4.2.1.11), encoded by 1158606.3.peg.214 or 1158606.3.peg.488.
- ADP + H+ + Phosphoenolpyruvate → ATP + pyruvate in the cytosol. Pyruvate Kinase (EC 2.7.1.40), encoded by g.30358.CDS.332.
- (S)-lactate + NAD+ ⇌ H+ + NADH + pyruvate in the cytosol. L-Lactate Dehydrogenase (EC 1.1.1.27), encoded by (g.30358.CDS.950 or g.30358.CDS.1110) or (g.30358.CDS.1110 or g.30358.CDS.950).
- H+ + lipoamide + pyruvate → S-Acetyldihydrolipoamide + CO2 in the cytosol. pyruvate dehydrogenase (lipoamide) (EC 1.2.4.1), no gene assigned.
- S-Acetyldihydrolipoamide + CoA ⇌ Acetyl-CoA + dihydrolipoamide in the cytosol. pyruvate dehydrogenase (dihydrolipoamide) reversible (EC 2.3.1.12, 2.3.1.168), encoded by g.30358.CDS.2424.
- dihydrolipoamide + NAD+ → H+ + lipoamide + NADH in the cytosol. pyruvate dehydrogenase (dihydrolipoamide dehydrogenase), encoded by g.30358.CDS.2363 or g.30358.CDS.2055.
- ATP + D-Fructose 1-phosphate → ADP + D-Fructose 1,6-bisphosphate + H+ in the cytosol. fructose-1-phosphate kinase (EC 2.7.1.56), encoded by 1158606.3.peg.1187.
- ATP + D-Glucose 1-phosphate + H+ → ADP alpha-D-glucoside(2-) + Diphosphate in the cytosol. glucose-1-phosphate adenylyltransferase (EC 2.7.7.27), encoded by g.30358.CDS.1476 and g.30358.CDS.1154.
- ATP + beta D-glucose → ADP + beta-D-glucose 6-phosphate + H+ in the cytosol. ATPD-glucose 6-phosphotransferase, encoded by g.30358.CDS.1098.
- GTP + Oxaloacetate → CO2 + GDP + Phosphoenolpyruvate in the cytosol. Phosphoenolpyruvate Carboxykinase (GTP), encoded by g.30358.CDS.45.
- ATP + D-Tagatose 6-phosphate → ADP + H+ + D-Tagatose 1,6-biphosphate in the cytosol. Phosphofructokinase (EC 2.7.1.11, 2.7.1.144, 2.7.1.56), encoded by (g.30358.CDS.1616 and g.30358.CDS.1616) or g.30358.CDS.660 or g.30358.CDS.1773 or g.30358.CDS.1059.
- D-Glycerate 2-phosphate ⇌ 3-Phospho-D-glycerate in the cytosol. Phosphoglycerate Mutase (EC 5.4.2.1, 5.4.2.11, 5.4.2.12), encoded by 1158606.3.peg.1098 or 1158606.3.peg.2104.